One subsystem of model_with_databases_subs (diCenzo-Lab/011_2023_Soybean_FBA), a genome-scale metabolic model of an organism or community that the file does not name: 6 reactions and 12 genes.

1. Leave R PRAISOM-RXN p
   Leave_N-5-PHOSPHORIBOSYL-ANTHRANILATE <-> Leave_CARBOXYPHENYLAMINO-DEOXYRIBULOSE-P  (compartment p)
   Genes: Leave_GN7V-46890 or Leave_GN7V-47929
   Rhea 21540; KEGG R03509

2. Leave R IGPSYN-RXN p
   Leave_CARBOXYPHENYLAMINO-DEOXYRIBULOSE-P + Leave_PROTON -> Leave_CARBON-DIOXIDE + Leave_INDOLE-3-GLYCEROL-P + Leave_WATER  (compartment p)
   Genes: Leave_GN7V-47453 or Leave_GN7V-63150
   Rhea 23476; KEGG R03508

3. Leave R PRTRANS-RXN p
   Leave_N-5-PHOSPHORIBOSYL-ANTHRANILATE + Leave_PPI <-> Leave_ANTHRANILATE + Leave_PRPP  (compartment p)
   Genes: Leave_GN7V-65809 or Leave_GN7V-50541
   Rhea 11768; KEGG R01073

4. Root R PRAISOM-RXN p
   Root_N-5-PHOSPHORIBOSYL-ANTHRANILATE <-> Root_CARBOXYPHENYLAMINO-DEOXYRIBULOSE-P  (compartment p)
   Genes: Root_GN7V-46890 or Root_GN7V-47929
   Rhea 21540; KEGG R03509

5. Root R IGPSYN-RXN p
   Root_CARBOXYPHENYLAMINO-DEOXYRIBULOSE-P + Root_PROTON -> Root_CARBON-DIOXIDE + Root_INDOLE-3-GLYCEROL-P + Root_WATER  (compartment p)
   Genes: Root_GN7V-47453 or Root_GN7V-63150
   Rhea 23476; KEGG R03508

6. Root R PRTRANS-RXN p
   Root_N-5-PHOSPHORIBOSYL-ANTHRANILATE + Root_PPI <-> Root_ANTHRANILATE + Root_PRPP  (compartment p)
   Genes: Root_GN7V-65809 or Root_GN7V-50541
   Rhea 11768; KEGG R01073

Subsystem: Phenylalanine, tyrosine and tryptophan biosynthesis rn01100 Metabolic pathways rn01110 Biosynthesis of secondary metabolites rn01230 Biosynthesis of amino acids MODULE M00023 Tryptophan biosynthesis, chorismate => tryptophan